One subsystem of 36834.0 (lanl/friendlyNets), a genome-scale metabolic model of Clostridium celatum: 12 reactions and 9 genes.
The model file names no subsystems; reactions are grouped by the subsystem or pathway that their identifiers have in BiGG, VMH, KEGG or MetaCyc, so a group may be only a fragment of its pathway.

reaction | equation | compartment | EC | gene rule | PMID
acetyl-CoA:3-methyl-2-oxobutanoate C-acetyltransferase (thioester-hydrolysing, carboxymethyl-forming) | H2O + Acetyl-CoA + 3-Methyl-2-oxobutanoate → 2-Isopropylmalate + CoA + H+ | cytosol | 2.3.3.13, 4.1.3.12 | MCE9653978.1 | -
2-Isopropylmalate hydro-lyase | 2-Isopropylmalate ⇌ H2O + 2-Isopropylmaleate | cytosol | 4.2.1.33 | (MCE9654881.1 and MCE9654880.1) or MCE9654880.1 or MCE9654881.1 | -
3-Isopropylmalate hydro-lyase | 3-Isopropylmalate ⇌ 2-Isopropylmaleate + H2O | cytosol | 4.2.1.33 | (MCE9654881.1 and MCE9654880.1) or MCE9654880.1 or MCE9654881.1 | -
(R)-2,3-Dihydroxy-3-methylpentanoate:NADP+ oxidoreductase (isomerizing) | 2,3-Dihydroxy-3-methylvalerate + NADP ⇌ (R)-3-Hydroxy-3-methyl-2-oxopentanoate + NADPH + H+ | cytosol | 1.1.1.86 | MCE9654885.1 | -
3-Isopropylmalate:NAD+ oxidoreductase | NAD + 3-Isopropylmalate ⇌ 2-isopropyl-3-oxosuccinate + NADH + H+ | cytosol | 1.1.1.85 | MCE9654882.1 | -
2-Oxo-4-methyl-3-carboxypentanoate decarboxylation | H+ + 2-isopropyl-3-oxosuccinate → CO2 + 4MOP | cytosol | - | - | -
(R)-2,3-Dihydroxy-3-methylpentanoate hydro-lyase | 2,3-Dihydroxy-3-methylvalerate → H2O + 3MOP | cytosol | 4.2.1.9 | MCE9654883.1 | -
(2R,3S)-3-methylmalate:NAD+ oxidoreductase | NADH + CO2 + 2-Oxobutyrate ⇌ D-erythro-3-Methylmalate + NAD | cytosol | 1.1.1.85 | MCE9654882.1 | -
(R)-2,3-Dihydroxy-3-methylbutanoate:NADP+ oxidoreductase (isomerizing) | NADP + 2,3-Dihydroxy-isovalerate ⇌ 2-Oxo-3-hydroxyisovalerate + NADPH + H+ | cytosol | 1.1.1.86 | MCE9654885.1 | -
rxn05109 | H2O + Pyruvate + Acetyl-CoA → D-Citramalate + CoA + H+ | cytosol | 2.3.1.182 | MCE9654879.1 | -
pyruvate:2-oxobutanoate acetaldehydetransferase (decarboxylating) | Pyruvate + H+ + 2-Oxobutyrate → 2-Aceto-2-hydroxybutanoate + CO2 | cytosol | 2.2.1.6 | MCE9654884.1 or MCE9654878.1 | -
(S)-2-Aceto-2-hydroxybutanoate:NADP+ oxidoreductase (isomerizing) | 2-Aceto-2-hydroxybutanoate → (R)-3-Hydroxy-3-methyl-2-oxopentanoate | cytosol | 1.1.1.86, 5.4.99.3 | - | -

Subsystem: Valine, leucine and isoleucine biosynthesis